# Starch and sucrose metabolism - Rhodococcus erythropolis BG43
KEGG pathway reb00500
Organism: Rhodococcus erythropolis BG43 (Prokaryotes > Bacteria > Actinomycetota > Rhodococcus)
The steps and any description are KEGG's general ones. This genome's genes are matched to them by orthology.
Only part of this genome's gene assignments is listed here.
Class: Metabolism > Carbohydrate metabolism

Glycogen biosynthesis, glucose-1P => glycogen/starch (module M00854, complete in this genome)
1. D-Glucose 1-phosphate => UDP-glucose. UTP + D-Glucose 1-phosphate <=> Diphosphate + UDP-glucose (R00289, EC 2.7.7.9). Catalysed by UTP--glucose-1-phosphate uridylyltransferase: XU06_06365, XU06_20770.
2. UDP-glucose => Amylose. UDP-glucose + Amylose <=> UDP + Amylose (R00292, EC 2.4.1.11). Catalysed by glycogen synthase: XU06_11315.
3. From the substrate of step 1: D-Glucose 1-phosphate => ADP-glucose. ATP + D-Glucose 1-phosphate <=> Diphosphate + ADP-glucose (R00948, EC 2.7.7.27). Catalysed by glucose-1-phosphate adenylyltransferase: XU06_19590.
4. ADP-glucose => Amylose. Reaction R02421.
5. Amylose <=> Starch (R02110, EC 2.4.1.18). Catalysed by 1,4-alpha-glucan branching enzyme: XU06_18220; 1,4-alpha-glucan branching enzyme: XU06_11320.

Trehalose biosynthesis, D-glucose-1P => trehalose (module M00565, partly present)
1. D-Glucose 1-phosphate => ADP-glucose. Reaction R00948 (XU06_19590), as in step 3 of module M00854.
2. ADP-glucose => Amylose. Reaction R02421.
3. Amylose => Starch. Reaction R02110 (XU06_18220, XU06_11320), as in step 5 of module M00854.
4. Starch => Maltodextrin. Starch + n H2O <=> (n+1) Maltodextrin (R11261, EC 3.2.1.68). Catalysed by isoamylase: XU06_11270, XU06_16260.
5. Maltodextrin <=> 1-alpha-D-[(1->4)-alpha-D-Glucosyl](n-1)-alpha-D-glucopyranoside (R01824, EC 5.4.99.15). Catalysed by (1->4)-alpha-D-glucan 1-alpha-D-glucosylmutase: XU06_16265.
6. 1-alpha-D-[(1->4)-alpha-D-Glucosyl](n-1)-alpha-D-glucopyranoside => alpha,alpha-Trehalose. 1-alpha-D-[(1->4)-alpha-D-Glucosyl](n-1)-alpha-D-glucopyranoside + H2O <=> alpha,alpha-Trehalose + Maltodextrin (R11256, EC 3.2.1.141). Catalysed by maltooligosyltrehalose trehalohydrolase: XU06_16350.

Glycogen degradation, glycogen => glucose-6P (module M00855, partly present)
1. Starch => D-Glucose 1-phosphate. Starch + Orthophosphate <=> Amylose + D-Glucose 1-phosphate (R02111, EC 2.4.1.1). Catalysed by glycogen phosphorylase: XU06_18210.
2. D-Glucose 1-phosphate <=> D-Glucose 6-phosphate (R08639, EC 5.4.2.2). Catalysed by phosphoglucomutase: XU06_11100.

Further reactions
* D-Glucose => D-Glucose 6-phosphate. ATP + D-Glucose <=> ADP + D-Glucose 6-phosphate (R00299, EC 2.7.1.2). Catalysed by glucokinase: XU06_04475, XU06_05255, XU06_16630.
* alpha,alpha-Trehalose => D-Glucose. alpha,alpha-Trehalose + H2O <=> 2 D-Glucose (R00010, EC 3.2.1.28). Catalysed by alpha,alpha-trehalase: XU06_17545.
* D-Glucose 6-phosphate <=> D-Fructose 6-phosphate (R00771, EC 5.3.1.9). Catalysed by glucose-6-phosphate isomerase: XU06_20995.
* UDP-glucose + D-Glucose 6-phosphate => alpha,alpha'-Trehalose 6-phosphate. UDP-glucose + alpha-D-Glucose 6-phosphate <=> UDP + alpha,alpha'-Trehalose 6-phosphate (R02737, EC 2.4.1.15). Catalysed by trehalose 6-phosphate synthase: XU06_04575, XU06_06270.
* alpha,alpha'-Trehalose 6-phosphate => alpha,alpha-Trehalose. alpha,alpha'-Trehalose 6-phosphate + H2O <=> alpha,alpha-Trehalose + Orthophosphate (R02778, EC 3.1.3.12). Catalysed by trehalose 6-phosphate phosphatase: XU06_13635.
* alpha,alpha-Trehalose => alpha,alpha'-Trehalose 6-phosphate. alpha,alpha-Trehalose + Protein N(pi)-phospho-L-histidine <=> alpha,alpha'-Trehalose 6-phosphate + Protein histidine (R02780, EC 2.7.1.201). Catalysed by sugar PTS system EIIA component: XU06_18600.
* D-Glucose 1-phosphate + ADP-glucose => alpha-Maltose 1-phosphate. ADP-glucose + D-Glucose 1-phosphate <=> ADP + alpha-Maltose 1-phosphate (R11530, EC 2.4.1.342). Catalysed by alpha-maltose-1-phosphate synthase: XU06_19595.
* alpha-Maltose 1-phosphate => Amylose. alpha-Maltose 1-phosphate + Amylose(n) <=> Orthophosphate + Amylose(n+2) (R09994, EC 2.4.99.16). Catalysed by starch synthase (maltosyl-transferring): XU06_18215.
* Cellobiose => D-Glucose. Cellobiose + H2O <=> 2 D-Glucose (R00306, EC 3.2.1.21). Catalysed by beta-glucosidase: XU06_17805; beta-glucosidase: XU06_13405, XU06_16000.
* Cellodextrin => Cellobiose + D-Glucose. Cellodextrin + (n-2) H2O <=> (n-2) D-Glucose + Cellobiose (R02887, EC 3.2.1.21). Catalysed by beta-glucosidase: XU06_17805; beta-glucosidase: XU06_13405, XU06_16000.
* Maltose => D-Glucose. Maltose + H2O <=> 2 D-Glucose (R00028, EC 3.2.1.20). Catalysed by alpha-glucosidase: XU06_17905.
* Maltose => Maltose 6'-phosphate. Protein N(pi)-phospho-L-histidine + Maltose <=> Protein histidine + Maltose 6'-phosphate (R04111, EC 2.7.1.208). Catalysed by sugar PTS system EIIA component: XU06_18600.
* Sucrose => D-Glucose + D-Fructose. Sucrose + H2O <=> D-Fructose + D-Glucose (R00801, EC 3.2.1.20). Catalysed by alpha-glucosidase: XU06_17905.
* D-Fructose => D-Fructose 6-phosphate. ATP + D-Fructose <=> ADP + D-Fructose 6-phosphate (R00760, EC 2.7.1.4). Catalysed by fructokinase: XU06_17150.
* beta-D-Glucoside => D-Glucose. beta-D-Glucoside + H2O <=> D-Glucose + ROH (R03527, EC 3.2.1.21). Catalysed by beta-glucosidase: XU06_17805; beta-glucosidase: XU06_13405, XU06_16000.

Modules complete in this genome
* Glycogen biosynthesis, glucose-1P => glycogen/starch (M00854)
